adenosine deoxyribonucleotides de novo biosynthesis II in an organism or community that the file does not name
Subsystem of Rectum.out.p_ctg.gfa.seq.fa.len.circular.fa.179 (ParkinsonLab/ChickenGIT_modeling), a genome-scale metabolic model of an organism or community that the file does not name. It holds 4 reactions and 2 genes.

1. Anaerobic Adenosine desoxribonucleotide-triphosphate reductase, EC 1.1.98.6
   H+ + ATP + Formate -> H2O + CO2 + dATP  (cytosol)
   Genes: Rectum_out_p_ctg_gfa_seq_fa_len_circular_1378710_1380257 or Rectum_out_p_ctg_gfa_seq_fa_len_circular_1524990_1527155

2. Anaerobic Cytosine desoxribonucleotide-triphosphate reductase, EC 1.1.98.6
   H+ + Formate + CTP -> H2O + CO2 + dCTP  (cytosol)
   Genes: Rectum_out_p_ctg_gfa_seq_fa_len_circular_1378710_1380257 or Rectum_out_p_ctg_gfa_seq_fa_len_circular_1524990_1527155

3. Anaerobic Guanine desoxribonucleotide-triphosphate reductase, EC 1.1.98.6
   H+ + Formate + GTP -> H2O + CO2 + dGTP  (cytosol)
   Genes: Rectum_out_p_ctg_gfa_seq_fa_len_circular_1378710_1380257 or Rectum_out_p_ctg_gfa_seq_fa_len_circular_1524990_1527155

4. Anaerobic Uridine desoxribonucleotide-triphosphate reductase, EC 1.1.98.6
   H+ + Formate + UTP -> H2O + CO2 + dUTP  (cytosol)
   Genes: Rectum_out_p_ctg_gfa_seq_fa_len_circular_1378710_1380257 or Rectum_out_p_ctg_gfa_seq_fa_len_circular_1524990_1527155